Pathway: Biosynthesis of cofactors - Marinobacter sp. MMG032
KEGG pathway mamm01240
Organism: Marinobacter sp. MMG032 (Prokaryotes > Bacteria > other Gammaproteobacteria > Marinobacter)
Derived from the reference map by orthology, which does not show that the pathway is active here.
Only part of this genome's gene assignments is listed here.
Class: Pathway map

Heme biosynthesis, plants and bacteria, glutamate => heme (module M00121, complete in this genome)
1) L-Glutamate => L-Glutamyl-tRNA(Glu). tRNA(Glu) + L-Glutamate + ATP <=> L-Glutamyl-tRNA(Glu) + Diphosphate + AMP (R05578, EC 6.1.1.17). Catalysed by glutamyl-tRNA synthetase: gltX (ABNF92_18095).
2) L-Glutamyl-tRNA(Glu) => (S)-4-Amino-5-oxopentanoate. L-Glutamyl-tRNA(Glu) + NADPH + H+ <=> (S)-4-Amino-5-oxopentanoate + tRNA(Glu) + NADP+ (R04109, EC 1.2.1.70). Catalysed by glutamyl-tRNA reductase: hemA (ABNF92_06015).
3) (S)-4-Amino-5-oxopentanoate => 5-Aminolevulinate. 5-Aminolevulinate <=> (S)-4-Amino-5-oxopentanoate (R02272, EC 5.4.3.8). Catalysed by glutamate-1-semialdehyde 2,1-aminomutase: hemL (ABNF92_07590).
4) 5-Aminolevulinate => Porphobilinogen. 2 5-Aminolevulinate <=> Porphobilinogen + 2 H2O (R00036, EC 4.2.1.24). Catalysed by porphobilinogen synthase: hemB (ABNF92_12435).
5) Porphobilinogen => Hydroxymethylbilane. 4 Porphobilinogen + H2O <=> Hydroxymethylbilane + 4 Ammonia (R00084, EC 2.5.1.61). Catalysed by hydroxymethylbilane synthase: hemC (ABNF92_08490).
6) Hydroxymethylbilane => Uroporphyrinogen III. Reaction R03165.
7) Uroporphyrinogen III => Coproporphyrinogen III. Uroporphyrinogen III <=> Coproporphyrinogen III + 4 CO2 (R03197, EC 4.1.1.37). Catalysed by uroporphyrinogen decarboxylase: hemE (ABNF92_06855).
8) Coproporphyrinogen III => Protoporphyrinogen IX. Coproporphyrinogen III + Oxygen <=> Protoporphyrinogen IX + 2 CO2 + 2 H2O (R03220, EC 1.3.3.3). Catalysed by coproporphyrinogen III oxidase: hemF (ABNF92_10650). Alternatively: Coproporphyrinogen III + 2 S-Adenosyl-L-methionine <=> Protoporphyrinogen IX + 2 CO2 + 2 L-Methionine + 2 5'-Deoxyadenosine (R06895, EC 1.3.98.3). Catalysed by oxygen-independent coproporphyrinogen III oxidase: hemN (ABNF92_14345).
9) Protoporphyrinogen IX => Protoporphyrin. Protoporphyrinogen IX + 3 Acceptor <=> Protoporphyrin + 3 Reduced acceptor (R12605, EC 1.3.99.-). Catalysed by protoporphyrinogen IX oxidase: hemJ (ABNF92_07575).
10) Protoporphyrin => Heme. Protoporphyrin + Fe2+ <=> Heme + 2 H+ (R00310, EC 4.98.1.1). Catalysed by protoporphyrin/coproporphyrin ferrochelatase: hemH (ABNF92_00595).

Pyridoxal phosphate biosynthesis, erythrose-4P => pyridoxal-P (module M00124, complete in this genome)
1) D-Erythrose 4-phosphate <=> 4-Phospho-D-erythronate. D-Erythrose 4-phosphate + NAD+ + H2O <=> 4-Phospho-D-erythronate + NADH + H+ (R01825, EC 1.2.1.72). Catalysed by D-erythrose 4-phosphate dehydrogenase: gap (ABNF92_14705).
2) 4-Phospho-D-erythronate <=> 2-Oxo-3-hydroxy-4-phosphobutanoate. 4-Phospho-D-erythronate + NAD+ <=> 2-Oxo-3-hydroxy-4-phosphobutanoate + NADH + H+ (R04210, EC 1.1.1.290). Catalysed by erythronate-4-phosphate dehydrogenase: pdxB (ABNF92_18805).
3) 2-Oxo-3-hydroxy-4-phosphobutanoate <=> O-Phospho-4-hydroxy-L-threonine. O-Phospho-4-hydroxy-L-threonine + 2-Oxoglutarate <=> 2-Oxo-3-hydroxy-4-phosphobutanoate + L-Glutamate (R05085, EC 2.6.1.52). Catalysed by phosphoserine aminotransferase: serC (ABNF92_02575).
4) O-Phospho-4-hydroxy-L-threonine => 2-Amino-3-oxo-4-phosphonooxybutyrate. O-Phospho-4-hydroxy-L-threonine + NAD+ <=> 2-Amino-3-oxo-4-phosphonooxybutyrate + NADH + H+ (R05681, EC 1.1.1.262). Catalysed by 4-hydroxythreonine-4-phosphate dehydrogenase: pdxA (ABNF92_12740).
5) 2-Amino-3-oxo-4-phosphonooxybutyrate => 3-Amino-2-oxopropyl phosphate. 2-Amino-3-oxo-4-phosphonooxybutyrate <=> 3-Amino-2-oxopropyl phosphate + CO2 (R07406, EC 1.1.1.262). Catalysed by 4-hydroxythreonine-4-phosphate dehydrogenase: pdxA.
6) 3-Amino-2-oxopropyl phosphate => Pyridoxine phosphate. 3-Amino-2-oxopropyl phosphate + 1-Deoxy-D-xylulose 5-phosphate <=> Pyridoxine phosphate + Orthophosphate + 2 H2O (R05838, EC 2.6.99.2). Catalysed by pyridoxine 5-phosphate synthase: pdxJ (ABNF92_05640).
7) Pyridoxine phosphate => Pyridoxal phosphate. Pyridoxine phosphate + Oxygen <=> Hydrogen peroxide + Pyridoxal phosphate (R00278, EC 1.4.3.5). Catalysed by pyridoxamine 5'-phosphate oxidase: pdxH (ABNF92_10100).

Ubiquinone biosynthesis, prokaryotes, chorismate (+ polyprenyl-PP) => ubiquinol (module M00117, complete in this genome)
1) Chorismate <=> 4-Hydroxybenzoate. Reaction R01302.
2) 4-Hydroxybenzoate + all-trans-Polyprenyl diphosphate => 4-Hydroxy-3-polyprenylbenzoate. all-trans-Polyprenyl diphosphate + 4-Hydroxybenzoate <=> 4-Hydroxy-3-polyprenylbenzoate + Diphosphate (R05000, EC 2.5.1.39). Catalysed by 4-hydroxybenzoate polyprenyltransferase: ubiA (ABNF92_12350).
3) 4-Hydroxy-3-polyprenylbenzoate => 2-Polyprenylphenol. 2-Polyprenylphenol + CO2 <=> 4-Hydroxy-3-polyprenylbenzoate (R04985, EC 4.1.1.98). Catalysed by 4-hydroxy-3-polyprenylbenzoate decarboxylase: ubiD (ABNF92_08515).
4) 2-Polyprenylphenol => 2-Polyprenyl-6-hydroxyphenol. Reaction R08768.
5) 2-Polyprenyl-6-hydroxyphenol => 2-Polyprenyl-6-methoxyphenol. 2-Polyprenyl-6-hydroxyphenol + S-Adenosyl-L-methionine <=> 2-Polyprenyl-6-methoxyphenol + S-Adenosyl-L-homocysteine (R08769, EC 2.1.1.222). Catalysed by 2-polyprenyl-6-hydroxyphenyl methylase / 3-demethylubiquinone-9 3-methyltransferase: ubiG (ABNF92_03300).
6) 2-Polyprenyl-6-methoxyphenol => 2-Methoxy-6-all-trans-polyprenyl-1,4-benzoquinol. 2-Polyprenyl-6-methoxyphenol + Oxygen <=> 2-Methoxy-6-all-trans-polyprenyl-1,4-benzoquinol + H2O (R12658, EC 1.14.13.-). Catalysed by 2-octaprenyl-6-methoxyphenol hydroxylase: ubiH (ABNF92_13155).
7) 2-Methoxy-6-all-trans-polyprenyl-1,4-benzoquinol => 5-Methoxy-2-methyl-3-(all-trans-polyprenyl)benzene-1,4-diol. S-Adenosyl-L-methionine + 2-Methoxy-6-all-trans-polyprenyl-1,4-benzoquinol <=> S-Adenosyl-L-homocysteine + 5-Methoxy-2-methyl-3-(all-trans-polyprenyl)benzene-1,4-diol (R09737, EC 2.1.1.201). Catalysed by demethylmenaquinone methyltransferase / 2-methoxy-6-polyprenyl-1,4-benzoquinol methylase: ubiE (ABNF92_13210).
8) 5-Methoxy-2-methyl-3-(all-trans-polyprenyl)benzene-1,4-diol => 3-Demethylubiquinol. Reaction R12067.
9) 3-Demethylubiquinol => Ubiquinol. S-Adenosyl-L-methionine + 3-Demethylubiquinol <=> S-Adenosyl-L-homocysteine + Ubiquinol (R12657, EC 2.1.1.64). Catalysed by 2-polyprenyl-6-hydroxyphenyl methylase / 3-demethylubiquinone-9 3-methyltransferase: ubiG.

Pimeloyl-ACP biosynthesis, BioC-BioH pathway, malonyl-ACP => pimeloyl-ACP (module M00572, complete in this genome)
1) Malonyl-[acyl-carrier protein] => Malonyl-[acp] methyl ester. S-Adenosyl-L-methionine + Malonyl-[acyl-carrier protein] <=> S-Adenosyl-L-homocysteine + Malonyl-[acp] methyl ester (R09543, EC 2.1.1.197). Catalysed by malonyl-CoA O-methyltransferase: bioC (ABNF92_16780).
2) Malonyl-[acp] methyl ester => 3-Ketoglutaryl-[acp] methyl ester. Malonyl-[acp] methyl ester + Malonyl-[acyl-carrier protein] <=> 3-Ketoglutaryl-[acp] methyl ester + CO2 + Acyl-carrier protein (R10115, EC 2.3.1.179, 2.3.1.41). Catalysed by 3-oxoacyl-[acyl-carrier-protein] synthase I: fabB (ABNF92_06115), fabB (ABNF92_14140); 3-oxoacyl-[acyl-carrier-protein] synthase II: fabF (ABNF92_18235).
3) 3-Ketoglutaryl-[acp] methyl ester => 3-Hydroxyglutaryl-[acp] methyl ester. Reaction R10116.
4) 3-Hydroxyglutaryl-[acp] methyl ester => Enoylglutaryl-[acp] methyl ester. 3-Hydroxyglutaryl-[acp] methyl ester <=> Enoylglutaryl-[acp] methyl ester + H2O (R10117, EC 4.2.1.59). Catalysed by 3-hydroxyacyl-[acyl-carrier-protein] dehydratase: fabZ (ABNF92_03935).
5) Enoylglutaryl-[acp] methyl ester => Glutaryl-[acp] methyl ester. Reaction R10118.
6) Glutaryl-[acp] methyl ester => 3-Ketopimeloyl-[acp] methyl ester. Glutaryl-[acp] methyl ester + Malonyl-[acyl-carrier protein] <=> 3-Ketopimeloyl-[acp] methyl ester + CO2 + Acyl-carrier protein (R10119, EC 2.3.1.179, 2.3.1.41). Catalysed by 3-oxoacyl-[acyl-carrier-protein] synthase I: fabB; 3-oxoacyl-[acyl-carrier-protein] synthase II: fabF.
7) 3-Ketopimeloyl-[acp] methyl ester => 3-Hydroxypimeloyl-[acp] methyl ester. Reaction R10120.
8) 3-Hydroxypimeloyl-[acp] methyl ester => Enoylpimeloyl-[acp] methyl ester. 3-Hydroxypimeloyl-[acp] methyl ester <=> Enoylpimeloyl-[acp] methyl ester + H2O (R10121, EC 4.2.1.59). Catalysed by 3-hydroxyacyl-[acyl-carrier-protein] dehydratase: fabZ.
9) Enoylpimeloyl-[acp] methyl ester => Pimeloyl-[acyl-carrier protein] methyl ester. Reaction R10122.
10) Pimeloyl-[acyl-carrier protein] methyl ester => Pimeloyl-[acyl-carrier protein]. Reaction R09725.

Biotin biosynthesis, pimeloyl-ACP/CoA => biotin (module M00123, complete in this genome)
1) Pimeloyl-[acyl-carrier protein] => 8-Amino-7-oxononanoate. Pimeloyl-[acyl-carrier protein] + L-Alanine <=> 8-Amino-7-oxononanoate + Acyl-carrier protein + CO2 (R10124, EC 2.3.1.47). Catalysed by 8-amino-7-oxononanoate synthase: bioF (ABNF92_16770).
2) New starting compound: Pimeloyl-CoA => 8-Amino-7-oxononanoate. Pimeloyl-CoA + L-Alanine <=> 8-Amino-7-oxononanoate + CoA + CO2 (R03210, EC 2.3.1.47). Catalysed by 8-amino-7-oxononanoate synthase: bioF.
3) 8-Amino-7-oxononanoate => 7,8-Diaminononanoate. Reaction R03231.
4) 7,8-Diaminononanoate => Dethiobiotin. ATP + 7,8-Diaminononanoate + CO2 <=> ADP + Orthophosphate + Dethiobiotin (R03182, EC 6.3.3.3). Catalysed by dethiobiotin synthetase: bioD (ABNF92_16785).
5) Dethiobiotin => Biotin. Dethiobiotin + Sulfur donor + 2 S-Adenosyl-L-methionine + 2 e- + 2 H+ <=> Biotin + 2 L-Methionine + 2 5'-Deoxyadenosine (R01078, EC 2.8.1.6). Catalysed by biotin synthase: bioB (ABNF92_16765).

Lipoic acid biosynthesis, plants and bacteria, octanoyl-ACP => dihydrolipoyl-E2/H (module M00881, complete in this genome)
1) Octanoyl-[acp] => [Lipoyl-carrier protein E2]-N6-octanoyl-L-lysine. Octanoyl-[acp] + Lipoyl-carrier protein E2 <=> [Lipoyl-carrier protein E2]-N6-octanoyl-L-lysine + Acyl-carrier protein (R12427, EC 2.3.1.181). Catalysed by lipoyl(octanoyl) transferase: lipB (ABNF92_06235).
2) [Lipoyl-carrier protein E2]-N6-octanoyl-L-lysine => Enzyme N6-(dihydrolipoyl)lysine. [Lipoyl-carrier protein E2]-N6-octanoyl-L-lysine + [Fe-S] cluster scaffold protein carrying a [4Fe-4S]2+ cluster + 2 S-Adenosyl-L-methionine + 2 Reduced [2Fe-2S] ferredoxin + 8 H+ <=> Enzyme N6-(dihydrolipoyl)lysine + [Fe-S] cluster scaffold protein + 2 Hydrogen sulfide + 4 Fe2+ + 2 L-Methionine + 2 5'-Deoxyadenosine + 2 Oxidized [2Fe-2S] ferredoxin (R12423, EC 2.8.1.8). Catalysed by lipoyl synthase: lipA (ABNF92_06090).
3) From the substrate of step 1: Octanoyl-[acp] => [Glycine cleavage system H]-N6-octanoyl-L-lysine. Octanoyl-[acp] + Glycine cleavage system H <=> [Glycine cleavage system H]-N6-octanoyl-L-lysine + Acyl-carrier protein (R12428, EC 2.3.1.181). Catalysed by lipoyl(octanoyl) transferase: lipB.
4) [Glycine cleavage system H]-N6-octanoyl-L-lysine => Dihydrolipoylprotein. [Glycine cleavage system H]-N6-octanoyl-L-lysine + [Fe-S] cluster scaffold protein carrying a [4Fe-4S]2+ cluster + 2 S-Adenosyl-L-methionine + 2 Reduced [2Fe-2S] ferredoxin + 8 H+ <=> Dihydrolipoylprotein + [Fe-S] cluster scaffold protein + 2 Hydrogen sulfide + 4 Fe2+ + 2 L-Methionine + 2 5'-Deoxyadenosine + 2 Oxidized [2Fe-2S] ferredoxin (R12424, EC 2.8.1.8). Catalysed by lipoyl synthase: lipA.

Adenine ribonucleotide biosynthesis, IMP => ADP,ATP (module M00049, complete in this genome)
1) IMP => N6-(1,2-Dicarboxyethyl)-AMP. Reaction R01135.
2) N6-(1,2-Dicarboxyethyl)-AMP => AMP. N6-(1,2-Dicarboxyethyl)-AMP <=> Fumarate + AMP (R01083, EC 4.3.2.2). Catalysed by adenylosuccinate lyase: purB (ABNF92_18855).
3) AMP => ADP. ATP + AMP <=> 2 ADP (R00127, EC 2.7.4.3). Catalysed by adenylate kinase: adk (ABNF92_05590).
4) ADP => ATP. ATP + NDP <=> ADP + Nucleoside triphosphate (R00331, EC 2.7.4.6). Catalysed by nucleoside-diphosphate kinase: ndk (ABNF92_01950).

Glutathione biosynthesis, glutamate => glutathione (module M00118, complete in this genome)
1) L-Glutamate => gamma-L-Glutamyl-L-cysteine. ATP + L-Glutamate + L-Cysteine <=> ADP + Orthophosphate + gamma-L-Glutamyl-L-cysteine (R00894, EC 6.3.2.2). Catalysed by glutamate---cysteine ligase: gshA (ABNF92_08595).
2) gamma-L-Glutamyl-L-cysteine => Glutathione. ATP + gamma-L-Glutamyl-L-cysteine + Glycine <=> ADP + Orthophosphate + Glutathione (R00497, EC 6.3.2.3). Catalysed by glutathione synthase: gshB (ABNF92_11590).

NAD biosynthesis, aspartate => quinolinate => NAD (module M00115, partly present)
1) L-Aspartate => Iminoaspartate. L-Aspartate + Oxygen <=> Iminoaspartate + Hydrogen peroxide (R00481, EC 1.4.3.16). Catalysed by L-aspartate oxidase: nadB (ABNF92_05705).
2) Iminoaspartate => Quinolinate. Quinolinate + 2 H2O + Orthophosphate <=> Iminoaspartate + Glycerone phosphate (R04292, EC 2.5.1.72). Catalysed by quinolinate synthase: nadA (ABNF92_19140).
3) Quinolinate => Nicotinate D-ribonucleotide. Nicotinate D-ribonucleotide + Diphosphate + CO2 <=> Quinolinate + 5-Phospho-alpha-D-ribose 1-diphosphate (R03348, EC 2.4.2.19). Catalysed by nicotinate-nucleotide pyrophosphorylase (carboxylating): nadC (ABNF92_02895).
4) Nicotinate D-ribonucleotide => Deamino-NAD+. ATP + Nicotinate D-ribonucleotide <=> Diphosphate + Deamino-NAD+ (R03005, EC 2.7.7.18). Catalysed by nicotinate-nucleotide adenylyltransferase: nadD (ABNF92_06275).
5) Deamino-NAD+ => NAD+. Reaction R00189 or R00257.

Pyrimidine ribonucleotide biosynthesis, UMP => UDP/UTP,CDP/CTP (module M00052, partly present)
1) UMP <=> UDP. ATP + UMP <=> ADP + UDP (R00158, EC 2.7.4.22). Catalysed by uridylate kinase: pyrH (ABNF92_03980).
2) UDP <=> UTP. ATP + UDP <=> ADP + UTP (R00156, EC 2.7.4.6). Catalysed by nucleoside-diphosphate kinase: ndk.
3) UTP => CTP. Reaction R00571 or R00573.
4) CTP <=> CDP. ATP + CDP <=> ADP + CTP (R00570, EC 2.7.4.6). Catalysed by nucleoside-diphosphate kinase: ndk.

C1-unit interconversion, prokaryotes (module M00140, partly present)
1) Tetrahydrofolate => 5,10-Methylenetetrahydrofolate. 5,10-Methylenetetrahydrofolate + Glycine + H2O <=> Tetrahydrofolate + L-Serine (R00945, EC 2.1.2.1). Catalysed by glycine hydroxymethyltransferase: glyA (ABNF92_06835).
2) 5,10-Methylenetetrahydrofolate <=> 5,10-Methenyltetrahydrofolate. 5,10-Methylenetetrahydrofolate + NADP+ <=> 5,10-Methenyltetrahydrofolate + NADPH (R01220, EC 1.5.1.5). Catalysed by methylenetetrahydrofolate dehydrogenase (NADP+) / methenyltetrahydrofolate cyclohydrolase: folD (ABNF92_18350).
3) 5,10-Methenyltetrahydrofolate <=> 10-Formyltetrahydrofolate. 5,10-Methenyltetrahydrofolate + H2O <=> 10-Formyltetrahydrofolate + H+ (R01655, EC 3.5.4.9). Catalysed by methylenetetrahydrofolate dehydrogenase (NADP+) / methenyltetrahydrofolate cyclohydrolase: folD.
4) 10-Formyltetrahydrofolate => Tetrahydrofolate. Reaction R00943.

Pantothenate biosynthesis, 2-oxoisovalerate/spermine => pantothenate (module M00913, partly present)
1) 3-Methyl-2-oxobutanoic acid => 2-Dehydropantoate. 5,10-Methylenetetrahydrofolate + 3-Methyl-2-oxobutanoic acid + H2O <=> Tetrahydrofolate + 2-Dehydropantoate (R01226, EC 2.1.2.11). Catalysed by 3-methyl-2-oxobutanoate hydroxymethyltransferase: panB (ABNF92_07695).
2) 2-Dehydropantoate => (R)-Pantoate. Reaction R02472.
3) New starting compound: Spermine => 3-Aminopropanal. Reaction R09076.
4) 3-Aminopropanal => beta-Alanine. 3-Aminopropanal + NAD+ + H2O <=> beta-Alanine + NADH + H+ (R00904, EC 1.2.1.3). Catalysed by aldehyde dehydrogenase (NAD+): ABNF92_09705.
5) (R)-Pantoate + beta-Alanine => Pantothenate. ATP + (R)-Pantoate + beta-Alanine <=> AMP + Diphosphate + Pantothenate (R02473, EC 6.3.2.1). Catalysed by pantoate--beta-alanine ligase: panC (ABNF92_07700).

Thiamine biosynthesis, archaea, AIR (+ NAD+) => TMP/TPP (module M00896, partly present)
1) Glycine + NAD+ => ADP-5-ethyl-4-methylthiazole-2-carboxylate. Reaction R12026.
2) ADP-5-ethyl-4-methylthiazole-2-carboxylate => 2-(2-Carboxy-4-methylthiazol-5-yl)ethyl phosphate. Reaction R10711.
3) New starting compound: Aminoimidazole ribotide => 4-Amino-2-methyl-5-(phosphooxymethyl)pyrimidine. Aminoimidazole ribotide + S-Adenosyl-L-methionine <=> 4-Amino-2-methyl-5-(phosphooxymethyl)pyrimidine + 5'-Deoxyadenosine + L-Methionine + Formate + CO (R03472, EC 4.1.99.17). Catalysed by phosphomethylpyrimidine synthase: thiC (ABNF92_07005).
4) 4-Amino-2-methyl-5-(phosphooxymethyl)pyrimidine => 4-Amino-5-hydroxymethyl-2-methylpyrimidine diphosphate. Reaction R04509.
5) 4-Amino-5-hydroxymethyl-2-methylpyrimidine diphosphate + 2-(2-Carboxy-4-methylthiazol-5-yl)ethyl phosphate => Thiamin monophosphate. 4-Amino-5-hydroxymethyl-2-methylpyrimidine diphosphate + 2-(2-Carboxy-4-methylthiazol-5-yl)ethyl phosphate <=> Thiamin monophosphate + Diphosphate + CO2 (R10712, EC 2.5.1.3). Catalysed by thiamine-phosphate pyrophosphorylase: thiE (ABNF92_07585).
6) Thiamin monophosphate => Thiamin diphosphate. ATP + Thiamin monophosphate <=> ADP + Thiamin diphosphate (R00617, EC 2.7.4.16). Catalysed by thiamine-monophosphate kinase: thiL (ABNF92_06805).

Further reactions
  Uroporphyrinogen III => Precorrin 2. 2 S-Adenosyl-L-methionine + Uroporphyrinogen III <=> 2 S-Adenosyl-L-homocysteine + Precorrin 2 (R03194, EC 2.1.1.107). Catalysed by uroporphyrin-III C-methyltransferase: cobA (ABNF92_00440).
  1,4-Dihydroxy-2-naphthoyl-CoA => 1,4-Dihydroxy-2-naphthoate. 1,4-Dihydroxy-2-naphthoyl-CoA + H2O <=> 1,4-Dihydroxy-2-naphthoate + CoA (R07262, EC 3.1.2.28). Catalysed by 1,4-dihydroxy-2-naphthoyl-CoA hydrolase: ABNF92_09260.
  GTP => 2,5-Diamino-6-(5-phospho-D-ribosylamino)pyrimidin-4(3H)-one. GTP + 4 H2O <=> Formate + 2,5-Diamino-6-(5-phospho-D-ribosylamino)pyrimidin-4(3H)-one + 2 Orthophosphate (R00425, EC 3.5.4.25). Catalysed by GTP cyclohydrolase II: ribA (ABNF92_06390); 3,4-dihydroxy 2-butanone 4-phosphate synthase / GTP cyclohydrolase II: ribBA (ABNF92_06820).
  D-Ribulose 5-phosphate => L-3,4-Dihydroxybutan-2-one 4-phosphate. D-Ribulose 5-phosphate <=> L-3,4-Dihydroxybutan-2-one 4-phosphate + Formate (R07281, EC 4.1.99.12). Catalysed by 3,4-dihydroxy 2-butanone 4-phosphate synthase / GTP cyclohydrolase II: ribBA.
  5-Amino-6-(1-D-ribitylamino)uracil + L-3,4-Dihydroxybutan-2-one 4-phosphate => 6,7-Dimethyl-8-(D-ribityl)lumazine. 5-Amino-6-(1-D-ribitylamino)uracil + L-3,4-Dihydroxybutan-2-one 4-phosphate <=> 6,7-Dimethyl-8-(D-ribityl)lumazine + 2 H2O + Orthophosphate (R04457, EC 2.5.1.78). Catalysed by 6,7-dimethyl-8-ribityllumazine synthase: ribE (ABNF92_06815).
  Adenylyl-[sulfur-carrier protein] => Thiocarboxy-[sulfur-carrier protein]. [Enzyme]-S-sulfanylcysteine + Adenylyl-[sulfur-carrier protein] + Reduced acceptor <=> AMP + Thiocarboxy-[sulfur-carrier protein] + [Enzyme]-cysteine + Acceptor (R07461, EC 2.8.1.4). Catalysed by tRNA uracil 4-sulfurtransferase: thiI (ABNF92_12105).
  Demethylmenaquinol => Menaquinol. Demethylmenaquinol + S-Adenosyl-L-methionine <=> Menaquinol + S-Adenosyl-L-homocysteine (R09736, EC 2.1.1.163). Catalysed by demethylmenaquinone methyltransferase / 2-methoxy-6-polyprenyl-1,4-benzoquinol methylase: ubiE.
  Coproporphyrin III => Fe-coproporphyrin III. Fe-coproporphyrin III + 2 H+ <=> Coproporphyrin III + Fe2+ (R11329, EC 4.99.1.9). Catalysed by protoporphyrin/coproporphyrin ferrochelatase: hemH.
  6-(Hydroxymethyl)-7,8-dihydropterin => Dihydropteroate. 6-(Hydroxymethyl)-7,8-dihydropterin + 4-Aminobenzoate <=> Dihydropteroate + H2O (R03066, EC 2.5.1.15). Catalysed by dihydropteroate synthase: folP (ABNF92_13670).
  6-Hydroxymethyl-7,8-dihydropterin diphosphate => Dihydropteroate. 6-Hydroxymethyl-7,8-dihydropterin diphosphate + 4-Aminobenzoate <=> Diphosphate + Dihydropteroate (R03067, EC 2.5.1.15). Catalysed by dihydropteroate synthase: folP.
  Dihydropteroate => Dihydrofolate. ATP + Dihydropteroate + L-Glutamate <=> ADP + Orthophosphate + Dihydrofolate (R02237, EC 6.3.2.12, 6.3.2.17). Catalysed by dihydrofolate synthase / folylpolyglutamate synthase: folC (ABNF92_00395).
  D-Glucose 1-phosphate => UDP-glucose. UTP + D-Glucose 1-phosphate <=> Diphosphate + UDP-glucose (R00289, EC 2.7.7.9). Catalysed by UTP--glucose-1-phosphate uridylyltransferase: galU (ABNF92_19265).
  Pantetheine 4'-phosphate => Dephospho-CoA. ATP + Pantetheine 4'-phosphate <=> Diphosphate + Dephospho-CoA (R03035, EC 2.7.7.3). Catalysed by pantetheine-phosphate adenylyltransferase: coaD (ABNF92_12450).
  L-Glutamine => Carbamoyl phosphate. 2 ATP + L-Glutamine + HCO3- + H2O <=> 2 ADP + Orthophosphate + L-Glutamate + Carbamoyl phosphate (R00575, EC 6.3.5.5). Catalysed by carbamoyl-phosphate synthase large subunit: carB (ABNF92_13650); carbamoyl-phosphate synthase small subunit: carA (ABNF92_13645).
  N-Carbamoyl-L-aspartate => (S)-Dihydroorotate. (S)-Dihydroorotate + H2O <=> N-Carbamoyl-L-aspartate (R01993, EC 3.5.2.3). Catalysed by dihydroorotase: pyrC (ABNF92_03360).
  Orotate + 5-Phospho-alpha-D-ribose 1-diphosphate => Orotidine 5'-phosphate. Orotidine 5'-phosphate + Diphosphate <=> Orotate + 5-Phospho-alpha-D-ribose 1-diphosphate (R01870, EC 2.4.2.10). Catalysed by orotate phosphoribosyltransferase: pyrE (ABNF92_08205).
  Orotidine 5'-phosphate => UMP. Orotidine 5'-phosphate <=> UMP + CO2 (R00965, EC 4.1.1.23). Catalysed by orotidine-5'-phosphate decarboxylase: pyrF (ABNF92_02530).
  Dephospho-CoA => CoA. ATP + Dephospho-CoA <=> ADP + CoA (R00130, EC 2.7.1.24). Catalysed by dephospho-CoA kinase: coaE (ABNF92_17130).
  GTP => (8S)-3',8-Cyclo-7,8-dihydroguanosine 5'-triphosphate. GTP + S-Adenosyl-L-methionine + Reduced acceptor <=> (8S)-3',8-Cyclo-7,8-dihydroguanosine 5'-triphosphate + 5'-Deoxyadenosine + L-Methionine + Acceptor (R09394, EC 4.1.99.22). Catalysed by GTP 3',8-cyclase: moaA (ABNF92_14470).
  (8S)-3',8-Cyclo-7,8-dihydroguanosine 5'-triphosphate => Precursor Z. (8S)-3',8-Cyclo-7,8-dihydroguanosine 5'-triphosphate + H2O <=> Precursor Z + Diphosphate (R11372, EC 4.6.1.17). Catalysed by cyclic pyranopterin monophosphate synthase: moaC (ABNF92_06395).
  Molybdopterin => Adenylated molybdopterin. ATP + Molybdopterin <=> Diphosphate + Adenylated molybdopterin (R09726, EC 2.7.7.75). Catalysed by molybdopterin adenylyltransferase: moaB (ABNF92_08525).
  8-Amino-7-(carboxyamino)nonanoate => Dethiobiotin. 8-Amino-7-(carboxyamino)nonanoate + ATP <=> Dethiobiotin + ADP + Orthophosphate (R12934, EC 6.3.3.3). Catalysed by dethiobiotin synthetase: bioD.
  Chorismate => 4-Amino-4-deoxychorismate. Chorismate + L-Glutamine <=> 4-Amino-4-deoxychorismate + L-Glutamate (R01716, EC 2.6.1.85). Catalysed by para-aminobenzoate synthetase component I: pabB (ABNF92_00265).
  4-Amino-4-deoxychorismate => 4-Aminobenzoate. 4-Amino-4-deoxychorismate <=> 4-Aminobenzoate + Pyruvate (R05553, EC 4.1.3.38). Catalysed by 4-amino-4-deoxychorismate lyase: pabC (ABNF92_18240).
  Phylloquinone => Phylloquinol. Phylloquinone + NADH + H+ <=> Phylloquinol + NAD+ (R03816, EC 1.6.5.2). Catalysed by NAD(P)H dehydrogenase (quinone): wrbA (ABNF92_03090), wrbA (ABNF92_08980), wrbA (ABNF92_14215).
  Heme => Heme O. Heme + H2O + trans,trans-Farnesyl diphosphate <=> Heme O + Diphosphate (R07411, EC 2.5.1.141). Catalysed by heme o synthase: cyoE (ABNF92_10495).
  GTP => 7,8-Dihydroneopterin 3'-triphosphate. GTP + H2O <=> 7,8-Dihydroneopterin 3'-triphosphate + Formate (R00424, EC 3.5.4.16). Catalysed by GTP cyclohydrolase IA: folE (ABNF92_11505).
  4-Methyl-5-(2-phosphooxyethyl)thiazole + 4-Amino-5-hydroxymethyl-2-methylpyrimidine diphosphate => Thiamin monophosphate. 4-Amino-5-hydroxymethyl-2-methylpyrimidine diphosphate + 4-Methyl-5-(2-phosphooxyethyl)thiazole <=> Diphosphate + Thiamin monophosphate (R03223, EC 2.5.1.3). Catalysed by thiamine-phosphate pyrophosphorylase: thiE.
  Menaquinone => Menaquinol. Menaquinone + H+ + NADH <=> Menaquinol + NAD+ (R02964, EC 1.6.5.2). Catalysed by NAD(P)H dehydrogenase (quinone): wrbA.
  Tetrahydrofolate <=> THF-L-glutamate. ATP + Tetrahydrofolate + L-Glutamate <=> ADP + Orthophosphate + THF-L-glutamate (R00942, EC 6.3.2.17). Catalysed by dihydrofolate synthase / folylpolyglutamate synthase: folC.
  L-Methionine => S-Adenosyl-L-methionine. Orthophosphate + Diphosphate + S-Adenosyl-L-methionine <=> ATP + L-Methionine + H2O (R00177, EC 2.5.1.6). Catalysed by S-adenosylmethionine synthetase: metK (ABNF92_14690).
  THF-polyglutamate <=> THF-polyglutamate. ATP + THF-polyglutamate(n) + L-Glutamate <=> ADP + Orthophosphate + THF-polyglutamate(n+1) (R04241, EC 6.3.2.17). Catalysed by dihydrofolate synthase / folylpolyglutamate synthase: folC.

Other genes on the map
  folK (ABNF92_07690): 2-amino-4-hydroxy-6-hydroxymethyldihydropteridine diphosphokinase [K00950; EC 2.7.6.3]
  folK (ABNF92_07710): 2-amino-4-hydroxy-6-hydroxymethyldihydropteridine diphosphokinase [K00950; EC 2.7.6.3]

Modules complete in this genome
  Adenine ribonucleotide biosynthesis, IMP => ADP,ATP (M00049)
  Ubiquinone biosynthesis, prokaryotes, chorismate (+ polyprenyl-PP) => ubiquinol (M00117)
  Glutathione biosynthesis, glutamate => glutathione (M00118)
  Coenzyme A biosynthesis, pantothenate => CoA (M00120)
  Heme biosynthesis, plants and bacteria, glutamate => heme (M00121)
  Biotin biosynthesis, pimeloyl-ACP/CoA => biotin (M00123)
  Pyridoxal phosphate biosynthesis, erythrose-4P => pyridoxal-P (M00124)
  Pimeloyl-ACP biosynthesis, BioC-BioH pathway, malonyl-ACP => pimeloyl-ACP (M00572)
  Lipoic acid biosynthesis, plants and bacteria, octanoyl-ACP => dihydrolipoyl-E2/H (M00881)
